One subsystem of bin46.mdl (vicru93/Community-scale-metabolic-modelling-in-AD), a genome-scale metabolic model of an organism or community that the file does not name: 6 reactions and 6 genes.
The model file names no subsystems; reactions are grouped by the subsystem or pathway that their identifiers have in BiGG, VMH, KEGG or MetaCyc, so a group may be only a fragment of its pathway.

1. Undecaprenyl-diphospho-N-acetylmuramoyl-(N-acetylglucosamine)-L-alanyl-gamma-D-glutamyl-L-lysyl-D-alanyl-D-alanine:ammonia ligase (ADP-forming), EC 6.3.5.-
   ATP + NH3 + Undecaprenyl-diphospho-N-acetylmuramoyl-(N-acetylglucosamine)-L-alanyl-gamma-D-glutamyl-L-lysyl-D-alanyl-D-alanine -> ADP + Phosphate + H+ + Undecaprenyl-diphospho-N-acetylmuramoyl-(N-acetylglucosamine)-L-alanyl-D-isoglutaminyl-L-lysyl-D-alanyl-D-alanine  (cytosol)
   Genes: bin46.fa_assembly.RAST.CDS.2379_mRNA and bin46.fa_assembly.RAST.CDS.2379
   KEGG R05030; MetaNetX MNXR100253

2. Undecaprenyl-diphosphate phosphohydrolase, EC 3.6.1.27
   H2O + Bactoprenyl diphosphate -> Phosphate + 2 H+ + Undecaprenylphosphate  (cytosol)
   Genes: bin46.fa_assembly.RAST.CDS.2928 and bin46.fa_assembly.RAST.CDS.2928_mRNA
   Rhea 28095, 28097; KEGG R05627; MetaNetX MNXR109723, MNXR134586

3. UDPMurAc(oyl-L-Ala-D-gamma-Glu-L-Lys-D-Ala-D-Ala):undecaprenyl-phosphate phospho-N-acetylmuramoyl-pentapeptide-transferase, EC 2.7.8.13
   Undecaprenylphosphate + UDPMurAc(oyl-L-Ala-D-gamma-Glu-L-Lys-D-Ala-D-Ala) <-> UMP + MurAc(oyl-L-Ala-D-gamma-Glu-L-Lys-D-Ala-D-Ala)-diphospho- undecaprenol  (cytosol)
   Genes: bin46.fa_assembly.RAST.CDS.1399_mRNA and bin46.fa_assembly.RAST.CDS.1399
   KEGG R05629; MetaNetX MNXR132731, MNXR109724

4. UDP-N-acetylmuramoyl-L-alanyl-gamma-D-glutamyl-meso-2,6-diaminopimeloyl-D-alanyl-D-alanine:undecaprenyl-phosphate phospho-N-acetylmuramoyl-pentapeptide-transferase, EC 2.7.8.13
   Undecaprenylphosphate + UDP-N-acetylmuramoyl-L-alanyl-D-glutamyl-6-carboxy-L-lysyl-D-alanyl- D-alanine <-> UMP + Undecaprenyl-diphospho-N-acetylmuramoyl-L-alanyl-D-glutamyl-meso-2-6-diaminopimeloyl-D-alanyl-D-alanine  (cytosol)
   Genes: bin46.fa_assembly.RAST.CDS.1399_mRNA and bin46.fa_assembly.RAST.CDS.1399
   Rhea 28389, 28387; KEGG R05630; MetaNetX MNXR139385, MNXR142080

5. UDP-N-acetyl-D-glucosamine:undecaprenyl-diphospho-N-acetylmuramoyl-L-alanyl-gamma-D-glutamyl-meso-2,6-diaminopimeloyl-D-alanyl-D-alanine 4-beta-N-acetylglucosaminlytransferase, EC 2.4.1.227
   UDP-N-acetylglucosamine + Undecaprenyl-diphospho-N-acetylmuramoyl-L-alanyl-D-glutamyl-meso-2-6-diaminopimeloyl-D-alanyl-D-alanine -> UDP + Undecaprenyl-diphospho-N-acetylmuramoyl--N-acetylglucosamine-L-ala-D-glu-meso-2-6-diaminopimeloyl-D-ala-D-ala  (cytosol)
   Rhea 31230; KEGG R05032; MetaNetX MNXR105037, MNXR139325

6. Undecaprenyl-diphospho-N-acetylmuramoyl-(N-acetylglucosamine)-, EC 6.3.1.2
   ATP + NH3 + Undecaprenyl-diphospho-N-acetylmuramoyl--N-acetylglucosamine-L-ala-D-glu-meso-2-6-diaminopimeloyl-D-ala-D-ala -> ADP + Phosphate + H+ + Undecaprenyl-diphospho-N-acetylmuramoyl-(N-acetylglucosamine)-L-alanyl-D-glutaminyl-meso-2,6-diaminopimeloyl-D-alanyl-D-alanine  (cytosol)
   Genes: bin46.fa_assembly.RAST.CDS.2379_mRNA and bin46.fa_assembly.RAST.CDS.2379
   MetaNetX MNXR100254

Subsystem: Peptidoglycan biosynthesis